One subsystem of Model Exported from COBRA Toolbox (emilpaulitz/PCM), a genome-scale metabolic model of an organism or community that the file does not name: 26 reactions and 16 genes.

1. Pyr kinase, EC 2.7.1.40
   Adenosine 5-diphosphate + Phosphoenolpyruvate + H+, proton → Adenosine 5-triphosphate + Pyruvate  (chloroplast)
   Genes: ATSus_1_1G39000 and ATSus_1_3G32190

2. ATP:D-fructose-6-phosphate 1-phosphotransferase, EC 2.7.1.11
   Adenosine 5-triphosphate + H+, proton + D-Fructose 6-phosphate → Adenosine 5-diphosphate + Fructose 1,6-bisphosphate  (chloroplast)
   Genes: ATSus_1_2G22100

3. Pyr kinase, EC 2.7.1.40
   Adenosine 5-diphosphate + Phosphoenolpyruvate + H+, proton → Adenosine 5-triphosphate + Pyruvate  (chloroplast)
   Genes: ATSus_1_3G32190 and ATSus_1_5G51710

4. ATP:D-fructose-6-phosphate 1-phosphotransferase, EC 2.7.1.11
   Adenosine 5-triphosphate + H+, proton + D-Fructose 6-phosphate → Adenosine 5-diphosphate + Fructose 1,6-bisphosphate  (chloroplast)
   Genes: ATSus_1_5G60180

5. ATP:3-phospho-D-glycerate 1-phosphotransferase (reversible), EC 2.7.2.3
   Adenosine 5-diphosphate + 3-Phospho-D-glyceroyl phosphate → Adenosine 5-triphosphate + 3-Phosphoglycerate  (chloroplast)
   Genes: ATSus_1_1G51310

6. ATP:3-phospho-D-glycerate 1-phosphotransferase, EC 2.7.2.3
   Adenosine 5-triphosphate + 3-Phosphoglycerate → Adenosine 5-diphosphate + 3-Phospho-D-glyceroyl phosphate  (chloroplast)
   Genes: ATSus_1_1G51310

7. ATP:3-phospho-D-glycerate 1-phosphotransferase (reversible), EC 2.7.2.3
   Adenosine 5-diphosphate + 3-Phospho-D-glyceroyl phosphate → Adenosine 5-triphosphate + 3-Phosphoglycerate  (chloroplast)
   Genes: ATSus_1_3G21670

8. ATP:3-phospho-D-glycerate 1-phosphotransferase, EC 2.7.2.3
   Adenosine 5-triphosphate + 3-Phosphoglycerate → Adenosine 5-diphosphate + 3-Phospho-D-glyceroyl phosphate  (chloroplast)
   Genes: ATSus_1_3G21670

9. D-glyceraldehyde-3-phosphate:NAD+ oxidoreductase (phosphorylating) (reversible), EC 1.2.1.12
   NADH + H+, proton + 3-Phospho-D-glyceroyl phosphate → Orthophosphate + Glyceraldehyde 3-phosphate + NAD+  (chloroplast)
   Genes: ATSus_1_1G25060

10. D-glyceraldehyde-3-phosphate aldose-ketose-isomerase, EC 5.3.1.1
   Glyceraldehyde 3-phosphate → glycerone phosphate  (chloroplast)
   Genes: ATSus_1_2G20970

11. D-glyceraldehyde-3-phosphate aldose-ketose-isomerase (reversible), EC 5.3.1.1
   glycerone phosphate → Glyceraldehyde 3-phosphate  (chloroplast)
   Genes: ATSus_1_2G20970

12. D-glyceraldehyde-3-phosphate:NAD+ oxidoreductase (phosphorylating), EC 1.2.1.12
   Orthophosphate + Glyceraldehyde 3-phosphate + NAD+ → NADH + H+, proton + 3-Phospho-D-glyceroyl phosphate  (chloroplast)
   Genes: ATSus_1_1G25060

13. D-glyceraldehyde-3-phosphate:NAD+ oxidoreductase (phosphorylating) (reversible), EC 1.2.1.12
   NADH + H+, proton + 3-Phospho-D-glyceroyl phosphate → Orthophosphate + Glyceraldehyde 3-phosphate + NAD+  (chloroplast)
   Genes: ATSus_1_1G71230

14. D-glyceraldehyde-3-phosphate:NAD+ oxidoreductase (phosphorylating), EC 1.2.1.12
   Orthophosphate + Glyceraldehyde 3-phosphate + NAD+ → NADH + H+, proton + 3-Phospho-D-glyceroyl phosphate  (chloroplast)
   Genes: ATSus_1_1G71230

15. D-fructose-1,6-bisphosphate D-glyceraldehyde-3-phosphate-lyase (glycerone-phosphate-forming) (reversible), EC 4.1.2.13
   4 H+, proton + glycerone phosphate + Glyceraldehyde 3-phosphate → Fructose 1,6-bisphosphate  (chloroplast)
   Genes: ATSus_1_2G10250

16. D-fructose-1,6-bisphosphate D-glyceraldehyde-3-phosphate-lyase (glycerone-phosphate-forming), EC 4.1.2.13
   Fructose 1,6-bisphosphate → 4 H+, proton + glycerone phosphate + Glyceraldehyde 3-phosphate  (chloroplast)
   Genes: ATSus_1_2G10250

17. D-fructose-1,6-bisphosphate D-glyceraldehyde-3-phosphate-lyase (glycerone-phosphate-forming) (reversible), EC 4.1.2.13
   4 H+, proton + glycerone phosphate + Glyceraldehyde 3-phosphate → Fructose 1,6-bisphosphate  (chloroplast)
   Genes: ATSus_1_2G21130

18. D-fructose-1,6-bisphosphate D-glyceraldehyde-3-phosphate-lyase (glycerone-phosphate-forming), EC 4.1.2.13
   Fructose 1,6-bisphosphate → 4 H+, proton + glycerone phosphate + Glyceraldehyde 3-phosphate  (chloroplast)
   Genes: ATSus_1_2G21130

19. D-fructose-1,6-bisphosphate D-glyceraldehyde-3-phosphate-lyase (glycerone-phosphate-forming) (reversible), EC 4.1.2.13
   4 H+, proton + glycerone phosphate + Glyceraldehyde 3-phosphate → Fructose 1,6-bisphosphate  (chloroplast)
   Genes: ATSus_1_4G46180

20. D-fructose-1,6-bisphosphate D-glyceraldehyde-3-phosphate-lyase (glycerone-phosphate-forming), EC 4.1.2.13
   Fructose 1,6-bisphosphate → 4 H+, proton + glycerone phosphate + Glyceraldehyde 3-phosphate  (chloroplast)
   Genes: ATSus_1_4G46180

21. D-phosphoglycerate 2,3-phosphomutase (reversible), EC 5.4.2.11
   3-Phosphoglycerate → 2-Phosphoglycerate  (chloroplast)
   Genes: ATSus_1_1G30610

22. 2-phospho-D-glycerate hydro-lyase (phosphoenolpyruvate-forming), EC 4.2.1.11
   2-Phosphoglycerate → H2O, water + Phosphoenolpyruvate  (chloroplast)
   Genes: ATSus_1_1G65900

23. 2-phospho-D-glycerate hydro-lyase (phosphoenolpyruvate-forming) (reversible), EC 4.2.1.11
   H2O, water + Phosphoenolpyruvate → 2-Phosphoglycerate  (chloroplast)
   Genes: ATSus_1_1G65900

24. D-phosphoglycerate 2,3-phosphomutase, EC 5.4.2.11
   2-Phosphoglycerate → 3-Phosphoglycerate  (chloroplast)
   Genes: ATSus_1_1G30610

25. D-phosphoglycerate 2,3-phosphomutase (reversible), EC 5.4.2.11
   3-Phosphoglycerate → 2-Phosphoglycerate  (chloroplast)
   Genes: ATSus_1_1G69800

26. D-phosphoglycerate 2,3-phosphomutase, EC 5.4.2.11
   2-Phosphoglycerate → 3-Phosphoglycerate  (chloroplast)
   Genes: ATSus_1_1G69800

Genes: ATSus_1_1G39000, ATSus_1_3G32190, ATSus_1_5G51710, ATSus_1_1G65900, ATSus_1_2G22100, ATSus_1_5G60180, ATSus_1_2G20970, ATSus_1_1G25060, ATSus_1_1G71230, ATSus_1_2G10250, ATSus_1_2G21130, ATSus_1_4G46180, ATSus_1_1G51310, ATSus_1_3G21670, ATSus_1_1G30610, ATSus_1_1G69800

Subsystem: MetaCyc:glycolysis IV